One subsystem of 457421.0 (lanl/friendlyNets), a genome-scale metabolic model of Clostridiales bacterium 1_7_47FAA: 6 reactions and 15 genes.
The model file names no subsystems; reactions are grouped by the subsystem or pathway that their identifiers have in BiGG, VMH, KEGG or MetaCyc, so a group may be only a fragment of its pathway.

- D-arabino-6-Phospho-hex-3-ulose <=> D-fructose-6-phosphate in the cytosol. D-arabino-hex-3-ulose-6-phosphate isomerase (EC 5.3.1.27), encoded by EEQ62363.1 or EEQ58079.1.
- D-fructose-6-phosphate + ATP => D-fructose-1,6-bisphosphate + ADP + H+ in the cytosol. ATP:D-fructose-6-phosphate 1-phosphotransferase (EC 2.7.1.11), encoded by EEQ62274.1 or EEQ56646.1 or EEQ57628.1 or EEQ61504.1.
- H2O + D-fructose-1,6-bisphosphate => Phosphate + D-fructose-6-phosphate in the cytosol. D-Fructose-1,6-bisphosphate 1-phosphohydrolase (EC 3.1.3.11), encoded by EEQ56420.1 or EEQ58326.1.
- D-fructose-1,6-bisphosphate <=> Glycerone-phosphate + Glyceraldehyde3-phosphate in the cytosol. D-fructose-1,6-bisphosphate D-glyceraldehyde-3-phosphate-lyase (glycerone-phosphate-forming) (EC 4.1.2.13), encoded by EEQ59431.1 or EEQ59167.1 or EEQ59425.1 or EEQ59840.1 or EEQ58713.1 or EEQ59334.1 or EEQ61455.1.
- Methanol + NAD => NADH + Formaldehyde + H+ in the cytosol. methanol:NAD+ oxidoreductase (EC 1.1.1.244), no gene assigned.
- GSH + Formaldehyde <=> S-(Hydroxymethyl)glutathione in the cytosol. S-(hydroxymethyl)glutathione synthase (EC 4.4.1.22), no gene assigned.

Subsystem: Methane metabolism